A KEGG organism pathway
Organism: Vibrio sp. HB236076 (Prokaryotes > Bacteria > other Gammaproteobacteria > Vibrio)
Derived from the reference map by orthology, which does not show that the pathway is active here.
Only part of this genome's gene assignments is listed here.

## Reactions
- L-Methionine => S-Adenosyl-L-methionine. Orthophosphate + Diphosphate + S-Adenosyl-L-methionine <=> ATP + L-Methionine + H2O (R00177, EC 2.5.1.6). Catalysed by S-adenosylmethionine synthetase: metK (AB0763_11520).
- 3-Dehydroshikimate => 3,5-Dehydroshikimate. 3-Dehydroshikimate + NADP+ <=> 3,5-Dehydroshikimate + NADPH + H+ (R12885, EC 1.1.1.25). Catalysed by shikimate dehydrogenase: aroE (AB0763_13050).

This pathway is Biosynthesis of various plant secondary metabolites - Vibrio sp. HB236076.
KEGG pathway vih00999
Class: Metabolism > Biosynthesis of other secondary metabolites
